Starch and sucrose metabolism in Liberibacter solanacearum (strain CLso-ZC1)
Subsystem of Path2Models BMID000000140591, a genome-scale metabolic model of Liberibacter solanacearum (strain CLso-ZC1). It holds 4 reactions and 5 genes.
The model assigns no subsystems; reactions are grouped by the KEGG pathway of their KEGG reaction, so a group may be only a fragment of its pathway. Arrows are two-way because the pipeline did not curate directions.

reaction | equation | compartment | EC | gene rule | PMID
MNXR34277_i: alpha-D-Glucose 1-phosphate 1,6-phosphomutase | alpha-D-glucose 6-phosphate(2-) ⇌ alpha-D-glucose 1-phosphate(2-) | intracellular | 5.4.2.10, 5.4.2.2, 5.4.2.5, 5.4.2.6, 5.4.2.8 | CKC_RS03480 [CKC_03620] or MetaCyc_GHHM_755_MONOMER | -
MNXR37123_i: UTP:alpha-D-glucose-1-phosphate uridylyltransferase | H(+) + diphosphate(3-) + UDP-D-glucose(2-) ⇌ H(+) + UTP (3-) + alpha-D-glucose 1-phosphate(2-) | intracellular | 2.7.7.9 | CKC_RS02090 [CKC_02125] or MetaCyc_GHHM_446_MONOMER | -
MNXR14890_i: ATP:alpha-D-glucose 6-phosphotransferase | H(+) + alpha-D-glucose 6-phosphate(2-) + ADP ⇌ ATP + alpha-D-glucose | intracellular | 2.7.1.1, 2.7.1.2 | CKC_RS05295 [CKC_05480] | -
MNXR14892_i: alpha-D-Glucose 6-phosphate phosphohydrolase | H2O + alpha-D-glucose 6-phosphate(2-) ⇌ phosphate + alpha-D-glucose | intracellular | 3.1.3.9 | CKC_RS05295 [CKC_05480] | -